One subsystem of BiGGr 1134782_3, a genome-scale metabolic model of Escherichia coli O104:H4 str. 2009EL-2050 (genome 1134782.3): 132 reactions and 107 genes.
The model file names no subsystems; reactions are grouped by the subsystem or pathway that their identifiers have in BiGG, VMH, KEGG or MetaCyc, so a group may be only a fragment of its pathway.

- N-Acetylmuramate [extracellular space] -> N-Acetylmuramate [periplasm]. N-acetylmuramate transport via diffusion (extracellular to periplasm), encoded by DHOJBIPI_04034 or DHOJBIPI_03329 or DHOJBIPI_02709 or DHOJBIPI_01667.
- N-Acetylmuramate [periplasm] + phosphonatoenolpyruvate [cytosol] -> N-acetyl-beta-muramate 6-phosphate [cytosol] + pyruvate [cytosol]. N-acetylmuramate transport via PEP:Pyr PTS (periplasm), encoded by DHOJBIPI_01471 and DHOJBIPI_01472 and DHOJBIPI_01473 and DHOJBIPI_01460.
- nitrate [periplasm] + ubiquinol-8 [cytosol] -> H2O [periplasm] + nitrite [periplasm] + ubiquinone-8 [cytosol]. Nitrate reductase (Ubiquinol-8), encoded by DHOJBIPI_01678 and DHOJBIPI_01681 and DHOJBIPI_01679 and DHOJBIPI_01677 and DHOJBIPI_01680.
- 2 hydron [periplasm] + 3 menaquinol-8 [cytosol] + nitrite [periplasm] -> 2 H2O [periplasm] + 3 menaquinone-8 [cytosol] + ammonium [periplasm]. Nitrite Reductase (Menaquinole-8, periplasm), encoded by DHOJBIPI_04686 and DHOJBIPI_04685 and DHOJBIPI_04684 and DHOJBIPI_04683.
- Periplasmic protein disulfide isomerase I (reduced) [periplasm] + menaquinone-8 [cytosol] -> Periplasmic protein disulfide isomerase I (oxidized) [periplasm] + menaquinol-8 [cytosol]. DsbA protein reoxidation reaction (anaerobic), encoded by DHOJBIPI_02938 and DHOJBIPI_04913.
- 2 hydron [cytosol] + menaquinol-8 [cytosol] + nitrate [cytosol] -> H2O [cytosol] + 2 hydron [periplasm] + menaquinone-8 [cytosol] + nitrite [cytosol]. Nitrate reductase (Menaquinol-8) (periplasm), encoded by (DHOJBIPI_02623 and DHOJBIPI_02622 and DHOJBIPI_02624 and DHOJBIPI_02625) or (DHOJBIPI_02894 and DHOJBIPI_02891 and DHOJBIPI_02892 and DHOJBIPI_02893).
- hydron [periplasm] + thymidine [periplasm] <-> hydron [cytosol] + thymidine [cytosol]. thymidine transport in via proton symport (periplasm), encoded by DHOJBIPI_01483.
- adenosine [periplasm] + hydron [periplasm] <-> adenosine [cytosol] + hydron [cytosol]. adenosine transport in via proton symport (periplasm), encoded by DHOJBIPI_01483.
- cytidine [periplasm] + hydron [periplasm] <-> cytidine [cytosol] + hydron [cytosol]. cytidine transport in via proton symport (periplasm), encoded by DHOJBIPI_01483.
- 2 hydron [cytosol] + nitrate [cytosol] + ubiquinol-8 [cytosol] -> H2O [cytosol] + 2 hydron [periplasm] + nitrite [cytosol] + ubiquinone-8 [cytosol]. Nitrate reductase (Ubiquinol-8) (periplasm), encoded by (DHOJBIPI_02623 and DHOJBIPI_02622 and DHOJBIPI_02624 and DHOJBIPI_02625) or (DHOJBIPI_02894 and DHOJBIPI_02891 and DHOJBIPI_02892 and DHOJBIPI_02893).
- Coprogen [extracellular space] + hydron [periplasm] -> Coprogen [periplasm] + hydron [cytosol]. Coprogen transport via ton system (extracellular), encoded by DHOJBIPI_02999 and DHOJBIPI_02866 and DHOJBIPI_00785 and DHOJBIPI_00784.
- ATP(4-) [cytosol] + Coprogen [periplasm] + H2O [cytosol] -> ADP(3-) [cytosol] + Coprogen [cytosol] + hydron [cytosol] + phosphate [cytosol]. Coprogen transport via ABC system (periplasm), encoded by DHOJBIPI_04148 and DHOJBIPI_04146 and DHOJBIPI_04147.
- Fe(III)dicitrate [extracellular space] + hydron [periplasm] -> Fe(III)dicitrate [periplasm] + hydron [cytosol]. Ferric-dicitrate transport via ton system (extracellular), encoded by DHOJBIPI_02866 and DHOJBIPI_00785 and DHOJBIPI_00784 and DHOJBIPI_04392.
- ATP(4-) [cytosol] + Fe(III)dicitrate [periplasm] + H2O [cytosol] -> ADP(3-) [cytosol] + 2 citrate(3-) [cytosol] + iron(3+) [cytosol] + hydron [cytosol] + phosphate [cytosol]. Iron transport from ferric-dicitrate via ABC system (periplasm), encoded by DHOJBIPI_04396 and DHOJBIPI_04395 and DHOJBIPI_04394 and DHOJBIPI_04393.
- Fe-enterobactin [extracellular space] + hydron [periplasm] -> Fe-enterobactin [periplasm] + hydron [cytosol]. Fe-enterobactin transport via ton system (extracellular), encoded by DHOJBIPI_03736 and DHOJBIPI_02866 and DHOJBIPI_00785 and DHOJBIPI_00784.
- ATP(4-) [cytosol] + Fe-enterobactin [periplasm] + H2O [cytosol] -> ADP(3-) [cytosol] + Fe-enterobactin [cytosol] + hydron [cytosol] + phosphate [cytosol]. Fe-enterobactin transport via ABC system (periplasm), encoded by DHOJBIPI_03730 and DHOJBIPI_03727 and DHOJBIPI_03729 and DHOJBIPI_03731.
- Ferroxamine minus Fe(3) [periplasm] + hydron [periplasm] -> Ferroxamine minus Fe(3) [extracellular space] + hydron [cytosol]. Ferroxamine (minus Fe3) secretion (to extracellular), no gene assigned.
- Fe(III)hydoxamate, unloaded [periplasm] + hydron [periplasm] -> Fe(III)hydoxamate, unloaded [extracellular space] + hydron [cytosol]. Fe(III)hydroxamate unloaded secretion (extracellular), no gene assigned.
- Ferroxamine minus Fe(3) [cytosol] + hydron [periplasm] -> Ferroxamine minus Fe(3) [periplasm] + hydron [cytosol]. Ferroxamine (minus Fe3) secretion (to periplasm), no gene assigned.
- Ferrichrome minus Fe(III) [cytosol] + hydron [periplasm] -> Ferrichrome minus Fe(III) [periplasm] + hydron [cytosol]. Ferrichrome (minus Fe) secretion (to periplasm), no gene assigned.
- Ferrichrome minus Fe(III) [periplasm] + hydron [periplasm] -> Ferrichrome minus Fe(III) [extracellular space] + hydron [cytosol]. Ferrichrome (minus Fe) secretion (to extracellular), no gene assigned.
- 2 hydron [periplasm] + nitrite [periplasm] + 3 ubiquinol-8 [cytosol] -> 2 H2O [periplasm] + ammonium [periplasm] + 3 ubiquinone-8 [cytosol]. Nitrite Reductase (Ubiquinole-8, periplasm), encoded by DHOJBIPI_04686 and DHOJBIPI_04685 and DHOJBIPI_04684 and DHOJBIPI_04683.
- N-Acetyl-D-glucosamine(anhydrous)N-Acetylmuramyl-tripeptide [periplasm] + hydron [periplasm] -> N-Acetyl-D-glucosamine(anhydrous)N-Acetylmuramyl-tripeptide [cytosol] + hydron [cytosol]. GlcNAc-anhMurNAc tripeptide transport in via proton symport (periplasm), encoded by DHOJBIPI_03864.
- N-Acetyl-D-glucosamine(anhydrous)N-Acetylmuramyl-tetrapeptide [periplasm] + hydron [periplasm] -> N-Acetyl-D-glucosamine(anhydrous)N-Acetylmuramyl-tetrapeptide [cytosol] + hydron [cytosol]. GlcNAc-anhMurNAc tetrapeptide transport in via proton symport (periplasm), encoded by DHOJBIPI_03864.
- N-Acetyl-D-glucosamine(anhydrous)N-Acetylmuramic acid [periplasm] + hydron [periplasm] -> N-Acetyl-D-glucosamine(anhydrous)N-Acetylmuramic acid [cytosol] + hydron [cytosol]. GlcNAc-anhMurNAc transport in via proton symport (periplasm), encoded by DHOJBIPI_03864.
- Coprogen unloaded (no Fe(III)) [cytosol] + hydron [periplasm] -> Coprogen unloaded (no Fe(III)) [periplasm] + hydron [cytosol]. Coprogen unloaded secretion, no gene assigned.
- Coprogen unloaded (no Fe(III)) [periplasm] + hydron [periplasm] -> Coprogen unloaded (no Fe(III)) [extracellular space] + hydron [cytosol]. Coprogen unloaded secretion (extracellular), no gene assigned.
- Ferrichrome [extracellular space] + hydron [periplasm] -> Ferrichrome [periplasm] + hydron [cytosol]. Ferrichrome transport via ton system (extracellular), encoded by DHOJBIPI_02866 and DHOJBIPI_00785 and DHOJBIPI_00784 and DHOJBIPI_04149.
- ATP(4-) [cytosol] + Ferrichrome [periplasm] + H2O [cytosol] -> ADP(3-) [cytosol] + Ferrichrome [cytosol] + hydron [cytosol] + phosphate [cytosol]. Ferrichrome transport via ABC system (periplasm), encoded by DHOJBIPI_04146 and DHOJBIPI_04147 and DHOJBIPI_04148.
- Aerobactin [extracellular space] + hydron [periplasm] -> Aerobactin [periplasm] + hydron [cytosol]. Aerobactin transport via ton system (extracellular), no gene assigned.
- Aerobactin [periplasm] + ATP(4-) [cytosol] + H2O [cytosol] -> ADP(3-) [cytosol] + Aerobactin [cytosol] + hydron [cytosol] + phosphate [cytosol]. Aerobactin transport via ABC system (periplasm), encoded by DHOJBIPI_04148 and DHOJBIPI_04146 and DHOJBIPI_04147.
- Fe(III)hydroxamate [extracellular space] + hydron [periplasm] -> Fe(III)hydroxamate [periplasm] + hydron [cytosol]. Fe(III)hydroxamine transport via ton system (extracellular), encoded by DHOJBIPI_02866 and DHOJBIPI_00785 and DHOJBIPI_00784 and DHOJBIPI_04149.
- ATP(4-) [cytosol] + Fe(III)hydroxamate [periplasm] + H2O [cytosol] -> ADP(3-) [cytosol] + Fe(III)hydroxamate [cytosol] + hydron [cytosol] + phosphate [cytosol]. Ferric-dicitrate transport via ABC system (periplasm), encoded by DHOJBIPI_04148 and DHOJBIPI_04147 and DHOJBIPI_04146.
- Fe(III)hydoxamate, unloaded [cytosol] + hydron [periplasm] -> Fe(III)hydoxamate, unloaded [periplasm] + hydron [cytosol]. Fe(III)hydroxamate unloaded secretion, no gene assigned.
- Ferric 2,3-dihydroxybenzoylserine [extracellular space] + hydron [periplasm] -> Ferric 2,3-dihydroxybenzoylserine [periplasm] + hydron [cytosol]. Ferric 2,3-dihydroxybenzoylserine transport via ton system (extracellular), encoded by (DHOJBIPI_02866 and DHOJBIPI_00785 and DHOJBIPI_00784 and DHOJBIPI_03455) or (DHOJBIPI_02866 and DHOJBIPI_00785 and DHOJBIPI_00784 and DHOJBIPI_01727).
- Generic ferrioxamine-Fe-III [extracellular space] + hydron [periplasm] -> Generic ferrioxamine-Fe-III [periplasm] + hydron [cytosol]. Ferroxamine transport via ton system (extracellular), encoded by DHOJBIPI_04149 and DHOJBIPI_02866 and DHOJBIPI_00785 and DHOJBIPI_00784.
- ATP(4-) [cytosol] + Generic ferrioxamine-Fe-III [periplasm] + H2O [cytosol] -> ADP(3-) [cytosol] + Generic ferrioxamine-Fe-III [cytosol] + hydron [cytosol] + phosphate [cytosol]. Ferroxamine transport via ABC system (periplasm), encoded by DHOJBIPI_04147 and DHOJBIPI_04146 and DHOJBIPI_04148.
- 2,3-diaminopropionate [periplasm] + hydron [periplasm] -> 2,3-diaminopropionate [cytosol] + hydron [cytosol]. 2,3-diaminopropionate transport in via proton symport, no gene assigned.
- Fusidic acid [periplasm] + hydron [periplasm] -> Fusidic acid [extracellular space] + hydron [cytosol]. Fusidic acid transport via TolC system, encoded by (DHOJBIPI_03835 and DHOJBIPI_00759 and DHOJBIPI_03836) or (DHOJBIPI_03835 and DHOJBIPI_00759 and DHOJBIPI_01428).
- Fusidic acid [extracellular space] <-> Fusidic acid [periplasm]. Fusidic acid transport via diffusion (extracellular to periplasm), encoded by DHOJBIPI_01667 or DHOJBIPI_03329 or DHOJBIPI_02709 or DHOJBIPI_04034.
- hydron [periplasm] + 3H-indole [periplasm] -> hydron [cytosol] + 3H-indole [cytosol]. Indole transport via proton symport, irreversible (periplasm), encoded by DHOJBIPI_00633.
- hydron [periplasm] + 1-O-methyl-Beta-D-glucuronate [periplasm] -> hydron [cytosol] + 1-O-methyl-Beta-D-glucuronate [cytosol]. 1-O-methyl-Beta-D-glucuronate transport via proton symport (periplasm), encoded by DHOJBIPI_02422.
- menaquinol-8 [cytosol] + nitrate [periplasm] -> H2O [periplasm] + menaquinone-8 [cytosol] + nitrite [periplasm]. Nitrate reductase (Menaquinol-8) (periplasm), encoded by DHOJBIPI_01677 and DHOJBIPI_01680 and DHOJBIPI_01681.
- L-ascorbic acid [periplasm] + phosphonatoenolpyruvate [cytosol] -> L-ascorbate-6-phosphate [cytosol] + pyruvate [cytosol]. L-ascorbate transport via PEP:Pyr PTS (periplasm), encoded by DHOJBIPI_04513 and DHOJBIPI_04515 and DHOJBIPI_01473 and DHOJBIPI_01472 and DHOJBIPI_04514.
- Maltotriose [extracellular space] -> Maltotriose [periplasm]. Maltotriose transport via diffusion (extracellular to periplasm) irreversible, encoded by DHOJBIPI_04723.
- ATP(4-) [cytosol] + H2O [cytosol] + Maltotriose [periplasm] -> ADP(3-) [cytosol] + hydron [cytosol] + Maltotriose [cytosol] + phosphate [cytosol]. Maltotriose transport via ABC system (periplasm), encoded by DHOJBIPI_04726 and DHOJBIPI_04724 and DHOJBIPI_04727 and DHOJBIPI_04728.
- Maltotetraose [extracellular space] -> Maltotetraose [periplasm]. MaltotetraoseMaltotriose transport via diffusion (extracellular to periplasm) irreversible, encoded by DHOJBIPI_04723.
- ATP(4-) [cytosol] + H2O [cytosol] + Maltotetraose [periplasm] -> ADP(3-) [cytosol] + hydron [cytosol] + Maltotetraose [cytosol] + phosphate [cytosol]. Maltotetraose transport via ABC system (periplasm), encoded by DHOJBIPI_04727 and DHOJBIPI_04728 and DHOJBIPI_04726 and DHOJBIPI_04724.
- Maltopentaose [extracellular space] -> Maltopentaose [periplasm]. MaltopentaoseMaltotriose transport via diffusion (extracellular to periplasm) irreversible, encoded by DHOJBIPI_04723.
- ATP(4-) [cytosol] + H2O [cytosol] + Maltopentaose [periplasm] -> ADP(3-) [cytosol] + hydron [cytosol] + Maltopentaose [cytosol] + phosphate [cytosol]. Maltopentaose transport via ABC system (periplasm), encoded by DHOJBIPI_04724 and DHOJBIPI_04728 and DHOJBIPI_04727 and DHOJBIPI_04726.
- Thiosulfate [extracellular space] <-> Thiosulfate [periplasm]. Thiosulfate transport via diffusion (extracellular to periplasm), encoded by DHOJBIPI_04034 or DHOJBIPI_03329 or DHOJBIPI_02709 or DHOJBIPI_01667.
- ATP(4-) [cytosol] + H2O [cytosol] + Thiosulfate [periplasm] -> ADP(3-) [cytosol] + hydron [cytosol] + phosphate [cytosol] + Thiosulfate [cytosol]. Thiosulfate transport via ABC system (periplasm), encoded by (DHOJBIPI_01466 and DHOJBIPI_01467 and DHOJBIPI_01465 and DHOJBIPI_04852) or (DHOJBIPI_01467 and DHOJBIPI_01464 and DHOJBIPI_01465 and DHOJBIPI_01466).
- ATP(4-) [cytosol] + H2O [cytosol] + Cold adapted KDO(2)-lipid (A) [cytosol] -> ADP(3-) [cytosol] + hydron [cytosol] + Cold adapted KDO(2)-lipid (A) [periplasm] + phosphate [cytosol]. Lipid (cold) A transport via ABC system (periplasm), encoded by DHOJBIPI_03345.
- ATP(4-) [cytosol] + H2O [cytosol] + Cold adapted KDO(2)-lipid (A) [periplasm] -> ADP(3-) [cytosol] + hydron [cytosol] + Cold adapted KDO(2)-lipid (A) [extracellular space] + phosphate [cytosol]. Cold lipid A transport via ABC system (periplasm to extracellular), encoded by DHOJBIPI_04446 and DHOJBIPI_04447 and DHOJBIPI_00595 and DHOJBIPI_00593 and DHOJBIPI_00594 and DHOJBIPI_04240 and DHOJBIPI_03678.
- D-Methionine [extracellular space] <-> D-Methionine [periplasm]. D-methionine transport via diffusion (extracellular to periplasm), encoded by DHOJBIPI_04034 or DHOJBIPI_03329 or DHOJBIPI_02709 or DHOJBIPI_01667.
- ATP(4-) [cytosol] + H2O [cytosol] + D-Methionine [periplasm] -> ADP(3-) [cytosol] + hydron [cytosol] + D-Methionine [cytosol] + phosphate [cytosol]. D-methionine transport via ABC system (periplasm), encoded by DHOJBIPI_04100 and DHOJBIPI_04099 and DHOJBIPI_04101.
- 1,4-alpha-D-glucan [extracellular space] -> 1,4-alpha-D-glucan [periplasm]. 1,4-alpha-D-glucan transport via diffusion (extracellular to periplasm) irreversible, encoded by DHOJBIPI_04723.
- 1,4-alpha-D-glucan [periplasm] + ATP(4-) [cytosol] + H2O [cytosol] -> 1,4-alpha-D-glucan [cytosol] + ADP(3-) [cytosol] + hydron [cytosol] + phosphate [cytosol]. 1,4-alpha-D-glucan transport via ABC system (periplasm), encoded by DHOJBIPI_04728 and DHOJBIPI_04726 and DHOJBIPI_04724 and DHOJBIPI_04727.
- L-alanine-D-glutamate-meso-2,6-diaminoheptanedioate-D-alanine [extracellular space] <-> L-alanine-D-glutamate-meso-2,6-diaminoheptanedioate-D-alanine [periplasm]. LalaDgluMdapDala (pentapeptide) transport via diffusion (extracellular to periplasm), encoded by DHOJBIPI_04034 or DHOJBIPI_03329 or DHOJBIPI_02709 or DHOJBIPI_01667.
- L-alanine-D-glutamate-meso-2,6-diaminoheptanedioate-D-alanine [periplasm] + ATP(4-) [cytosol] + H2O [cytosol] -> L-alanine-D-glutamate-meso-2,6-diaminoheptanedioate-D-alanine [cytosol] + ADP(3-) [cytosol] + hydron [cytosol] + phosphate [cytosol]. Tetrapeptide (LalaDgluMdapDala) transport via ABC system (periplasm), encoded by (DHOJBIPI_02875 and DHOJBIPI_02871 and DHOJBIPI_02874 and DHOJBIPI_02873 and DHOJBIPI_02872) or (DHOJBIPI_01704 and DHOJBIPI_01701 and DHOJBIPI_01703 and DHOJBIPI_01702).
- L-alanine-D-glutamate-meso-2,6-diaminoheptanedioate [extracellular space] <-> L-alanine-D-glutamate-meso-2,6-diaminoheptanedioate [periplasm]. LalaDgluMdap (tripeptide) transport via diffusion (extracellular to periplasm), encoded by DHOJBIPI_04034 or DHOJBIPI_03329 or DHOJBIPI_02709 or DHOJBIPI_01667.
- L-alanine-D-glutamate-meso-2,6-diaminoheptanedioate [periplasm] + ATP(4-) [cytosol] + H2O [cytosol] -> L-alanine-D-glutamate-meso-2,6-diaminoheptanedioate [cytosol] + ADP(3-) [cytosol] + hydron [cytosol] + phosphate [cytosol]. Tripeptide (LalaDgluMdap) transport via ABC system (periplasm), encoded by (DHOJBIPI_02873 and DHOJBIPI_02871 and DHOJBIPI_02874 and DHOJBIPI_02726 and DHOJBIPI_02872) or (DHOJBIPI_01704 and DHOJBIPI_01701 and DHOJBIPI_01703 and DHOJBIPI_01702) or (DHOJBIPI_02873 and DHOJBIPI_02871 and DHOJBIPI_02872 and DHOJBIPI_02874 and DHOJBIPI_02875).
- N-Acetyl-D-glucosamine(anhydrous)N-Acetylmuramic acid [extracellular space] <-> N-Acetyl-D-glucosamine(anhydrous)N-Acetylmuramic acid [periplasm]. GlcNAc-anhMurNAc transport via diffusion (extracellular to periplasm), encoded by DHOJBIPI_04034 or DHOJBIPI_03329 or DHOJBIPI_02709 or DHOJBIPI_01667.
- Undecaprenyl phosphate-4-amino-4-deoxy-L-arabinose [cytosol] -> Undecaprenyl phosphate-4-amino-4-deoxy-L-arabinose [periplasm]. Transport (cytoplasm to periplasm), encoded by DHOJBIPI_01632 and DHOJBIPI_01633.
- 2-Acyl-sn-glycero-3-phosphoethanolamine (n-C12:0) [periplasm] -> 2-Acyl-sn-glycero-3-phosphoethanolamine (n-C12:0) [cytosol]. 2-Acyl-sn-glycero-3-phosphoethanolamine (n-C12:0) transporter via facilitated diffusion (periplasm), encoded by DHOJBIPI_01068.
- 2-dodecanoyl-sn-glycerol 3-phosphate [periplasm] -> 2-dodecanoyl-sn-glycerol 3-phosphate [cytosol]. 2-Acyl-sn-glycero-3-phosphatidate (n-C12:0) transporter via facilitated diffusion (periplasm), encoded by DHOJBIPI_01068.
- 2-Acyl-sn-glycero-3-phosphoglycerol (n-C18:0) [periplasm] -> 2-Acyl-sn-glycero-3-phosphoglycerol (n-C18:0) [cytosol]. 2-Acyl-sn-glycero-3-phosphoglycerol (n-C18:0) transporter via facilitated diffusion (periplasm), encoded by DHOJBIPI_01068.
- 2-Acyl-sn-glycero-3-phosphoglycerol (n-C14:1) [periplasm] -> 2-Acyl-sn-glycero-3-phosphoglycerol (n-C14:1) [cytosol]. 2-Acyl-sn-glycero-3-phosphoglycerol (n-C14:1) transporter via facilitated diffusion (periplasm), encoded by DHOJBIPI_01068.
- 2-Acyl-sn-glycero-3-phosphoglycerol (n-C16:1) [periplasm] -> 2-Acyl-sn-glycero-3-phosphoglycerol (n-C16:1) [cytosol]. 2-Acyl-sn-glycero-3-phosphoglycerol (n-C16:1) transporter via facilitated diffusion (periplasm), encoded by DHOJBIPI_01068.
- 2-Acyl-sn-glycero-3-phosphoglycerol (n-C18:1) [periplasm] -> 2-Acyl-sn-glycero-3-phosphoglycerol (n-C18:1) [cytosol]. 2-Acyl-sn-glycero-3-phosphoglycerol (n-C18:1) transporter via facilitated diffusion (periplasm), encoded by DHOJBIPI_01068.
- ATP(4-) [cytosol] + H2O [cytosol] + Phosphatidylglycerol (dihexadec-9-enoyl, n-C16:1) [cytosol] -> ADP(3-) [cytosol] + hydron [cytosol] + Phosphatidylglycerol (dihexadec-9-enoyl, n-C16:1) [periplasm] + phosphate [cytosol]. Phosphatidylglycerol transport via ABC system (n-C16:1, periplasm), encoded by DHOJBIPI_03345.
- ATP(4-) [cytosol] + H2O [cytosol] + Phosphatidylglycerophosphate (didodecanoyl, n-C12:0) [cytosol] -> ADP(3-) [cytosol] + hydron [cytosol] + Phosphatidylglycerophosphate (didodecanoyl, n-C12:0) [periplasm] + phosphate [cytosol]. Phosphatidylglycerophosphate transport via ABC system (n-C12:0, periplasm), encoded by DHOJBIPI_03345.
- ATP(4-) [cytosol] + H2O [cytosol] + Phosphatidylglycerophosphate (dihexadec-9-enoyl, n-C16:1) [cytosol] -> ADP(3-) [cytosol] + hydron [cytosol] + Phosphatidylglycerophosphate (dihexadec-9-enoyl, n-C16:1) [periplasm] + phosphate [cytosol]. Phosphatidylglycerophosphate transport via ABC system (n-C16:1, periplasm), encoded by DHOJBIPI_03345.
- ATP(4-) [cytosol] + H2O [cytosol] + Phosphatidylglycerophosphate (dioctadec-11-enoyl, n-C18:1) [cytosol] -> ADP(3-) [cytosol] + hydron [cytosol] + Phosphatidylglycerophosphate (dioctadec-11-enoyl, n-C18:1) [periplasm] + phosphate [cytosol]. Phosphatidylglycerophosphate transport via ABC system (n-C18:1, periplasm), encoded by DHOJBIPI_03345.
- ATP(4-) [cytosol] + H2O [cytosol] + 1,2-didodecanoyl-sn-glycerol 3-phosphate [cytosol] -> ADP(3-) [cytosol] + hydron [cytosol] + 1,2-didodecanoyl-sn-glycerol 3-phosphate [periplasm] + phosphate [cytosol]. Phosphatidate transport via ABC system (n-C12:0, periplasm), encoded by DHOJBIPI_03345.
- ATP(4-) [cytosol] + H2O [cytosol] + 1,2-dioctadec-11-enoyl-sn-glycerol 3-phosphate [cytosol] -> ADP(3-) [cytosol] + hydron [cytosol] + 1,2-dioctadec-11-enoyl-sn-glycerol 3-phosphate [periplasm] + phosphate [cytosol]. Phosphatidate transport via ABC system (n-C18:1, periplasm), encoded by DHOJBIPI_03345.
- 2-Acyl-sn-glycero-3-phosphoglycerol (n-C14:0) [periplasm] -> 2-Acyl-sn-glycero-3-phosphoglycerol (n-C14:0) [cytosol]. 2-Acyl-sn-glycero-3-phosphoglycerol (n-C14:0) transporter via facilitated diffusion (periplasm), encoded by DHOJBIPI_01068.
- 2-Acyl-sn-glycero-3-phosphoglycerol (n-C16:0) [periplasm] -> 2-Acyl-sn-glycero-3-phosphoglycerol (n-C16:0) [cytosol]. 2-Acyl-sn-glycero-3-phosphoglycerol (n-C16:0) transporter via facilitated diffusion (periplasm), encoded by DHOJBIPI_01068.
- ATP(4-) [cytosol] + H2O [cytosol] + Phosphatidylglycerol (dihexadecanoyl, n-C16:0) [cytosol] -> ADP(3-) [cytosol] + hydron [cytosol] + Phosphatidylglycerol (dihexadecanoyl, n-C16:0) [periplasm] + phosphate [cytosol]. Phosphatidylglycerol transport via ABC system (n-C16:0, periplasm), encoded by DHOJBIPI_03345.
- ATP(4-) [cytosol] + H2O [cytosol] + Phosphatidylglycerophosphate (ditetradecanoyl, n-C14:0) [cytosol] -> ADP(3-) [cytosol] + hydron [cytosol] + Phosphatidylglycerophosphate (ditetradecanoyl, n-C14:0) [periplasm] + phosphate [cytosol]. Phosphatidylglycerophosphate transport via ABC system (n-C14:0, periplasm), encoded by DHOJBIPI_03345.
- Maltohexaose [extracellular space] -> Maltohexaose [periplasm]. Maltohexaose transport via diffusion (extracellular to periplasm) irreversible, encoded by DHOJBIPI_04723.
- ATP(4-) [cytosol] + H2O [cytosol] + Maltohexaose [periplasm] -> ADP(3-) [cytosol] + hydron [cytosol] + Maltohexaose [cytosol] + phosphate [cytosol]. Maltohexaose transport via ABC system (periplasm), encoded by DHOJBIPI_04726 and DHOJBIPI_04728 and DHOJBIPI_04727 and DHOJBIPI_04724.
- 2,3-diaminopropionate [extracellular space] <-> 2,3-diaminopropionate [periplasm]. 2,3-diaminopropionate transport via diffusion, encoded by DHOJBIPI_04034 or DHOJBIPI_03329 or DHOJBIPI_02709 or DHOJBIPI_01667.
- 2 undecaprenyldiphospho-N-acetyl-(N-acetylglucosaminyl)muramoyl-L-alanyl-D-gamma-glutamyl-meso-2,6-diaminopimeloyl-D-alanyl-D-alanine(4-) [cytosol] -> 2 hydron [cytosol] + Two linked disacharide pentapeptide murein units (uncrosslinked, middle of chain) [periplasm] + 2 ditrans,polycis-undecaprenyl diphosphate(3-) [cytosol]. Murein polymerizing transglycosylase, encoded by (DHOJBIPI_03031 and DHOJBIPI_04208 and DHOJBIPI_00586) or (DHOJBIPI_00417 and DHOJBIPI_03031 and DHOJBIPI_04208) or (DHOJBIPI_01373 and DHOJBIPI_03031 and DHOJBIPI_04208) or (DHOJBIPI_04150 and DHOJBIPI_03031 and DHOJBIPI_04208).
- Two linked disacharide pentapeptide murein units (uncrosslinked, middle of chain) [periplasm] + undecaprenyldiphospho-N-acetyl-(N-acetylglucosaminyl)muramoyl-L-alanyl-D-gamma-glutamyl-meso-2,6-diaminopimeloyl-D-alanyl-D-alanine(4-) [cytosol] -> hydron [cytosol] + Three linked disacharide pentapeptide murein units (uncrosslinked, middle of chain) [periplasm] + ditrans,polycis-undecaprenyl diphosphate(3-) [cytosol]. Murein polymerizing transglycosylase 2 (three linked units), encoded by (DHOJBIPI_04150 and DHOJBIPI_03031 and DHOJBIPI_04208) or (DHOJBIPI_03031 and DHOJBIPI_04208 and DHOJBIPI_00586) or (DHOJBIPI_00417 and DHOJBIPI_03031 and DHOJBIPI_04208) or (DHOJBIPI_01373 and DHOJBIPI_03031 and DHOJBIPI_04208).
- D-glucopyranose [extracellular space] <-> D-glucopyranose [periplasm]. glucose transport via diffusion (extracellular to periplasm), encoded by DHOJBIPI_04034 or DHOJBIPI_03329 or DHOJBIPI_02709 or DHOJBIPI_01667.
- ATP(4-) [cytosol] + Core oligosaccharide lipid A [cytosol] + H2O [cytosol] -> ADP(3-) [cytosol] + Core oligosaccharide lipid A [periplasm] + hydron [cytosol] + phosphate [cytosol]. Core oligosaccharide lipid A transport via ABC system (periplasm), encoded by DHOJBIPI_03345.
- ATP(4-) [cytosol] + Core oligosaccharide lipid A [periplasm] + H2O [cytosol] -> ADP(3-) [cytosol] + Core oligosaccharide lipid A [extracellular space] + hydron [cytosol] + phosphate [cytosol]. Core oligosaccharide lipid A transport via ABC system (periplasm to extracellular), encoded by DHOJBIPI_03678 and DHOJBIPI_00594 and DHOJBIPI_04446 and DHOJBIPI_00593 and DHOJBIPI_00595 and DHOJBIPI_04240 and DHOJBIPI_04447.
- ATP(4-) [cytosol] + H2O [cytosol] + Phosphatidylethanolamine (ditetradec-7-enoyl, n-C14:1) [cytosol] -> ADP(3-) [cytosol] + hydron [cytosol] + Phosphatidylethanolamine (ditetradec-7-enoyl, n-C14:1) [periplasm] + phosphate [cytosol]. Phosphatidylethanolamine transport via ABC system (n-C14:1, periplasm), encoded by DHOJBIPI_03345.
- ATP(4-) [cytosol] + H2O [cytosol] + Phosphatidylethanolamine (dihexadec-9enoyl, n-C16:1) [cytosol] -> ADP(3-) [cytosol] + hydron [cytosol] + Phosphatidylethanolamine (dihexadec-9enoyl, n-C16:1) [periplasm] + phosphate [cytosol]. Phosphatidylethanolamine transport via ABC system (n-C16:1, periplasm), encoded by DHOJBIPI_03345.
- ATP(4-) [cytosol] + H2O [cytosol] + Phosphatidylglycerol (ditetradecanoyl, n-C14:0) [cytosol] -> ADP(3-) [cytosol] + hydron [cytosol] + Phosphatidylglycerol (ditetradecanoyl, n-C14:0) [periplasm] + phosphate [cytosol]. Phosphatidylglycerol transport via ABC system (n-C14:0, periplasm), encoded by DHOJBIPI_03345.
- ATP(4-) [cytosol] + H2O [cytosol] + Phosphatidylglycerol (ditetradec-7-enoyl, n-C14:1) [cytosol] -> ADP(3-) [cytosol] + hydron [cytosol] + Phosphatidylglycerol (ditetradec-7-enoyl, n-C14:1) [periplasm] + phosphate [cytosol]. Phosphatidylglycerol transport via ABC system (n-C14:1, periplasm), encoded by DHOJBIPI_03345.
- ATP(4-) [cytosol] + H2O [cytosol] + Phosphatidylglycerol (dioctadecanoyl, n-C18:0) [cytosol] -> ADP(3-) [cytosol] + hydron [cytosol] + Phosphatidylglycerol (dioctadecanoyl, n-C18:0) [periplasm] + phosphate [cytosol]. Phosphatidylglycerol transport via ABC system (n-C18:0, periplasm), encoded by DHOJBIPI_03345.
- ATP(4-) [cytosol] + H2O [cytosol] + Phosphatidylglycerol (dioctadec-11-enoyl, n-C18:1) [cytosol] -> ADP(3-) [cytosol] + hydron [cytosol] + Phosphatidylglycerol (dioctadec-11-enoyl, n-C18:1) [periplasm] + phosphate [cytosol]. Phosphatidylglycerol transport via ABC system (n-C18:1, periplasm), encoded by DHOJBIPI_03345.
- ATP(4-) [cytosol] + H2O [cytosol] + Phosphatidylglycerophosphate (ditetradec-7-enoyl, n-C14:1) [cytosol] -> ADP(3-) [cytosol] + hydron [cytosol] + Phosphatidylglycerophosphate (ditetradec-7-enoyl, n-C14:1) [periplasm] + phosphate [cytosol]. Phosphatidylglycerophosphate transport via ABC system (n-C14:1, periplasm), encoded by DHOJBIPI_03345.
- ATP(4-) [cytosol] + H2O [cytosol] + Phosphatidylglycerophosphate (dihexadecanoyl, n-C16:0) [cytosol] -> ADP(3-) [cytosol] + hydron [cytosol] + Phosphatidylglycerophosphate (dihexadecanoyl, n-C16:0) [periplasm] + phosphate [cytosol]. Phosphatidylglycerophosphate transport via ABC system (n-C16:0, periplasm), encoded by DHOJBIPI_03345.
- ATP(4-) [cytosol] + H2O [cytosol] + Phosphatidylglycerophosphate (dioctadecanoyl, n-C18:0) [cytosol] -> ADP(3-) [cytosol] + hydron [cytosol] + Phosphatidylglycerophosphate (dioctadecanoyl, n-C18:0) [periplasm] + phosphate [cytosol]. Phosphatidylglycerophosphate transport via ABC system (n-C18:0, periplasm), encoded by DHOJBIPI_03345.
- ATP(4-) [cytosol] + H2O [cytosol] + Phosphatidylglycerol (didodecanoyl, n-C12:0) [cytosol] -> ADP(3-) [cytosol] + hydron [cytosol] + Phosphatidylglycerol (didodecanoyl, n-C12:0) [periplasm] + phosphate [cytosol]. Phosphatidylglycerol transport via ABC system (n-C12:0, periplasm), encoded by DHOJBIPI_03345.
- ATP(4-) [cytosol] + H2O [cytosol] + Phosphatidylethanolamine (ditetradecanoyl, n-C14:0) [cytosol] -> ADP(3-) [cytosol] + hydron [cytosol] + Phosphatidylethanolamine (ditetradecanoyl, n-C14:0) [periplasm] + phosphate [cytosol]. Phosphatidylethanolamine transport via ABC system (n-C14:0, periplasm), encoded by DHOJBIPI_03345.
- 2-Acyl-sn-glycero-3-phosphoethanolamine (n-C14:1) [periplasm] -> 2-Acyl-sn-glycero-3-phosphoethanolamine (n-C14:1) [cytosol]. 2-Acyl-sn-glycero-3-phosphoethanolamine (n-C14:1) transporter via facilitated diffusion (periplasm), encoded by DHOJBIPI_01068.
- 2-Acyl-sn-glycero-3-phosphoethanolamine (n-C16:1) [periplasm] -> 2-Acyl-sn-glycero-3-phosphoethanolamine (n-C16:1) [cytosol]. 2-Acyl-sn-glycero-3-phosphoethanolamine (n-C16:1) transporter via facilitated diffusion (periplasm), encoded by DHOJBIPI_01068.
- 2-hexadec-9-enoyl-sn-glycerol 3-phosphate [periplasm] -> 2-hexadec-9-enoyl-sn-glycerol 3-phosphate [cytosol]. 2-Acyl-sn-glycero-3-phosphatidate (n-C16:1) transporter via facilitated diffusion (periplasm), encoded by DHOJBIPI_01068.
- 2-octadec-11-enoyl-sn-glycerol 3-phosphate [periplasm] -> 2-octadec-11-enoyl-sn-glycerol 3-phosphate [cytosol]. 2-Acyl-sn-glycero-3-phosphatidate (n-C18:1) transporter via facilitated diffusion (periplasm), encoded by DHOJBIPI_01068.
- 2-Acyl-sn-glycero-3-phosphoglycerol (n-C12:0) [periplasm] -> 2-Acyl-sn-glycero-3-phosphoglycerol (n-C12:0) [cytosol]. 2-Acyl-sn-glycero-3-phosphoglycerol (n-C12:0) transporter via facilitated diffusion (periplasm), encoded by DHOJBIPI_01068.
- ATP(4-) [cytosol] + H2O [cytosol] + 1,2-ditetradec-7-enoyl-sn-glycerol 3-phosphate [cytosol] -> ADP(3-) [cytosol] + hydron [cytosol] + 1,2-ditetradec-7-enoyl-sn-glycerol 3-phosphate [periplasm] + phosphate [cytosol]. Phosphatidate transport via ABC system (n-C14:1, periplasm), encoded by DHOJBIPI_03345.
- ATP(4-) [cytosol] + H2O [cytosol] + 1,2-dihexadec-9-enoyl-sn-glycerol 3-phosphate [cytosol] -> ADP(3-) [cytosol] + hydron [cytosol] + 1,2-dihexadec-9-enoyl-sn-glycerol 3-phosphate [periplasm] + phosphate [cytosol]. Phosphatidate transport via ABC system (n-C16:1, periplasm), encoded by DHOJBIPI_03345.
- ATP(4-) [cytosol] + H2O [cytosol] + 1,2-dioctadecanoyl-sn-glycerol 3-phosphate [cytosol] -> ADP(3-) [cytosol] + hydron [cytosol] + 1,2-dioctadecanoyl-sn-glycerol 3-phosphate [periplasm] + phosphate [cytosol]. Phosphatidate transport via ABC system (n-C18:0, periplasm), encoded by DHOJBIPI_03345.
- ATP(4-) [cytosol] + H2O [cytosol] + Phosphatidylethanolamine (didodecanoyl, n-C12:0) [cytosol] -> ADP(3-) [cytosol] + hydron [cytosol] + Phosphatidylethanolamine (didodecanoyl, n-C12:0) [periplasm] + phosphate [cytosol]. Phosphatidylethanolamine transport via ABC system (n-C12:0, periplasm), encoded by DHOJBIPI_03345.
- Periplasmic protein disulfide isomerase I (reduced) [periplasm] + ubiquinone-8 [cytosol] -> Periplasmic protein disulfide isomerase I (oxidized) [periplasm] + ubiquinol-8 [cytosol]. DsbA protein reoxidation reaction (aerobic), encoded by DHOJBIPI_02938 and DHOJBIPI_04913.
- Protein disulfide isomerase II (oxidized) [periplasm] + Fused thiol:disulfide interchange protein (reduced) [cytosol] -> Protein disulfide isomerase II (reduced) [periplasm] + Fused thiol:disulfide interchange protein (oxidized) [cytosol]. Thiol:disulfide reductase (DsbC), encoded by DHOJBIPI_00998 and DHOJBIPI_04574.
- 2-Acyl-sn-glycero-3-phosphoethanolamine (n-C18:1) [periplasm] -> 2-Acyl-sn-glycero-3-phosphoethanolamine (n-C18:1) [cytosol]. 2-Acyl-sn-glycero-3-phosphoethanolamine (n-C18:1) transporter via facilitated diffusion (periplasm), encoded by DHOJBIPI_01068.
- 2-tetradecanoyl-sn-glycerol 3-phosphate [periplasm] -> 2-tetradecanoyl-sn-glycerol 3-phosphate [cytosol]. 2-Acyl-sn-glycero-3-phosphatidate (n-C14:0) transporter via facilitated diffusion (periplasm), encoded by DHOJBIPI_01068.
- 2-hexadecanoyl-sn-glycerol 3-phosphate [periplasm] -> 2-hexadecanoyl-sn-glycerol 3-phosphate [cytosol]. 2-Acyl-sn-glycero-3-phosphatidate (n-C16:0) transporter via facilitated diffusion (periplasm), encoded by DHOJBIPI_01068.
- 2-octadecanoyl-sn-glycerol 3-phosphate [periplasm] -> 2-octadecanoyl-sn-glycerol 3-phosphate [cytosol]. 2-Acyl-sn-glycero-3-phosphatidate (n-C18:0) transporter via facilitated diffusion (periplasm), encoded by DHOJBIPI_01068.
- 2-tetradec-7-enoyl-sn-glycerol 3-phosphate [periplasm] -> 2-tetradec-7-enoyl-sn-glycerol 3-phosphate [cytosol]. 2-Acyl-sn-glycero-3-phosphatidate (n-C14:1) transporter via facilitated diffusion (periplasm), encoded by DHOJBIPI_01068.
- ATP(4-) [cytosol] + H2O [cytosol] + Phosphatidylethanolamine (dioctadec-11-enoyl, n-C18:1) [cytosol] -> ADP(3-) [cytosol] + hydron [cytosol] + Phosphatidylethanolamine (dioctadec-11-enoyl, n-C18:1) [periplasm] + phosphate [cytosol]. Phosphatidylethanolamine transport via ABC system (n-C18:1, periplasm), encoded by DHOJBIPI_03345.
- Fused thiol:disulfide interchange protein (reduced) [cytosol] + Periplasmic disulfide isomerase/thiol-disulphide oxidase (oxidized) [periplasm] -> Fused thiol:disulfide interchange protein (oxidized) [cytosol] + Periplasmic disulfide isomerase/thiol-disulphide oxidase (reduced) [periplasm]. Thiol:disulfide reductase (DsbG), encoded by DHOJBIPI_03714 and DHOJBIPI_04574.
- 4-Amino-4-deoxy-L-arabinose modified core oligosaccharide lipid A [periplasm] + ATP(4-) [cytosol] + H2O [cytosol] -> 4-Amino-4-deoxy-L-arabinose modified core oligosaccharide lipid A [extracellular space] + ADP(3-) [cytosol] + hydron [cytosol] + phosphate [cytosol]. Arabinose modified core oligosaccharide lipid A transport via ABC system (periplasm to extracellular), encoded by DHOJBIPI_04446 and DHOJBIPI_04447 and DHOJBIPI_00595 and DHOJBIPI_00593 and DHOJBIPI_00594 and DHOJBIPI_04240 and DHOJBIPI_03678.
- ATP(4-) [cytosol] + (enterobacterial common antigen)x4 core oligosaccharide lipid A [periplasm] + H2O [cytosol] -> ADP(3-) [cytosol] + (enterobacterial common antigen)x4 core oligosaccharide lipid A [extracellular space] + hydron [cytosol] + phosphate [cytosol]. Enterobacterial common antigen (x4) core oligosaccharide lipid A transport via ABC system (periplasm to extracellular), encoded by DHOJBIPI_04446 and DHOJBIPI_04447 and DHOJBIPI_00595 and DHOJBIPI_00593 and DHOJBIPI_00594 and DHOJBIPI_04240 and DHOJBIPI_03678.
- ATP(4-) [cytosol] + Core oligosaccharide lipid A diphosphate [periplasm] + H2O [cytosol] -> ADP(3-) [cytosol] + Core oligosaccharide lipid A diphosphate [extracellular space] + hydron [cytosol] + phosphate [cytosol]. Core oligosaccharide lipid A diphosphate transport via ABC system (periplasm to extracellular), encoded by DHOJBIPI_04446 and DHOJBIPI_04447 and DHOJBIPI_00595 and DHOJBIPI_00593 and DHOJBIPI_00594 and DHOJBIPI_04240 and DHOJBIPI_03678.
- ATP(4-) [cytosol] + 2-3-dihydroxybenzoylserine trimer-Fe-III [periplasm] + H2O [cytosol] -> ADP(3-) [cytosol] + 2-3-dihydroxybenzoylserine trimer-Fe-III [cytosol] + hydron [cytosol] + phosphate [cytosol]. 23dhbsz3 Fe III transport via ABC system periplasm, encoded by DHOJBIPI_03731 and DHOJBIPI_03730 and DHOJBIPI_03729 and DHOJBIPI_03727.
- FAD [cytosol] -> FAD [periplasm]. FAD transporter, periplasm, encoded by DHOJBIPI_01915.
- Poly-?-1,6-N-acetyl-D-glucosamine [cytosol] -> Poly-?-1,6-N-acetyl-D-glucosamine [periplasm]. Transport of poly-?-1,6-N-acetyl-D-glucosamine (poly-?-1,6-N-acetyl-D-glucosamine synthase), encoded by DHOJBIPI_03164 and DHOJBIPI_03163.
- FAD [periplasm] <-> FAD [extracellular space]. FAD transport, outer membrane, encoded by DHOJBIPI_04034 or DHOJBIPI_01667 or DHOJBIPI_02709 or DHOJBIPI_03329.
- 1-O-methyl-Beta-D-glucuronate [extracellular space] <-> 1-O-methyl-Beta-D-glucuronate [periplasm]. 1-O-methyl-Beta-D-glucuronate via diffusion (extracellular), encoded by DHOJBIPI_02709 or DHOJBIPI_04034 or DHOJBIPI_01667 or DHOJBIPI_03329.
- FMN [cytosol] -> FMN [periplasm]. FMN transporter, periplasm, encoded by DHOJBIPI_01915.
- FMN [periplasm] <-> FMN [extracellular space]. FMN transport, outer membrane, encoded by DHOJBIPI_03329 or DHOJBIPI_04034 or DHOJBIPI_01667 or DHOJBIPI_02709.
- manganese(2+) [cytosol] -> manganese(2+) [periplasm]. manganese transport in via permease (no H+), encoded by DHOJBIPI_02162.
- ATP(4-) [cytosol] + H2O [cytosol] + (O16 antigen)x4 core oligosaccharide lipid A [periplasm] -> ADP(3-) [cytosol] + hydron [cytosol] + (O16 antigen)x4 core oligosaccharide lipid A [extracellular space] + phosphate [cytosol]. O16 antigen (x4) core oligosaccharide lipid A transport via ABC system (periplasm to extracellular), encoded by DHOJBIPI_04446 and DHOJBIPI_04447 and DHOJBIPI_00595 and DHOJBIPI_00593 and DHOJBIPI_00594 and DHOJBIPI_04240 and DHOJBIPI_03678.
- ATP(4-) [cytosol] + Phosphoethanolamine KDO(2)-lipid (A) [periplasm] + H2O [cytosol] -> ADP(3-) [cytosol] + Phosphoethanolamine KDO(2)-lipid (A) [extracellular space] + hydron [cytosol] + phosphate [cytosol]. Phosphoethanolamine lipid A transport via ABC system (periplasm to extracellular), encoded by DHOJBIPI_04446 and DHOJBIPI_04447 and DHOJBIPI_00595 and DHOJBIPI_00593 and DHOJBIPI_00594 and DHOJBIPI_04240 and DHOJBIPI_03678.
- O16 antigen undecaprenyl diphosphate [cytosol] -> O16 antigen undecaprenyl diphosphate [periplasm]. O16 antigen (flippase, cytoplasm to periplasm), encoded by GAP.
- 1' Phosphoethanolamin lipidIVa [periplasm] -> Periplasmic lipid A binding protein [periplasm] + 1' Phosphoethanolamin lipidIVa [extracellular space]. Phosphoethanolamine lipid IVa transport via vector periplasm to extracellular, encoded by DHOJBIPI_02678.

Genes: DHOJBIPI_04034, DHOJBIPI_03329, DHOJBIPI_02709, DHOJBIPI_01667, DHOJBIPI_01466, DHOJBIPI_01467, DHOJBIPI_01465, DHOJBIPI_04852, DHOJBIPI_01464, DHOJBIPI_01678, DHOJBIPI_01681, DHOJBIPI_01679, DHOJBIPI_01677, DHOJBIPI_01680, DHOJBIPI_02623, DHOJBIPI_02622, DHOJBIPI_02624, DHOJBIPI_02625, DHOJBIPI_02894, DHOJBIPI_02891, DHOJBIPI_02892, DHOJBIPI_02893, DHOJBIPI_01483, DHOJBIPI_04147, DHOJBIPI_04146, DHOJBIPI_04148, DHOJBIPI_03730, DHOJBIPI_03727, DHOJBIPI_03729, DHOJBIPI_03731, DHOJBIPI_04513, DHOJBIPI_04515, DHOJBIPI_01473, DHOJBIPI_01472, DHOJBIPI_04514, DHOJBIPI_04396, DHOJBIPI_04395, DHOJBIPI_04394, DHOJBIPI_04393, DHOJBIPI_02999, DHOJBIPI_02866, DHOJBIPI_00785, DHOJBIPI_00784, DHOJBIPI_04392, DHOJBIPI_03736, DHOJBIPI_04723, DHOJBIPI_03345, DHOJBIPI_04686, DHOJBIPI_04685, DHOJBIPI_04684, DHOJBIPI_04683, DHOJBIPI_02873, DHOJBIPI_02871, DHOJBIPI_02874, DHOJBIPI_02726, DHOJBIPI_02872, DHOJBIPI_01704, DHOJBIPI_01701, DHOJBIPI_01703, DHOJBIPI_01702, DHOJBIPI_02875, DHOJBIPI_03864, DHOJBIPI_04726, DHOJBIPI_04728, DHOJBIPI_04727, DHOJBIPI_04724, DHOJBIPI_04100, DHOJBIPI_04099, DHOJBIPI_04101, DHOJBIPI_04149, DHOJBIPI_01471, DHOJBIPI_01460, DHOJBIPI_01632, DHOJBIPI_01633, DHOJBIPI_01068, DHOJBIPI_03455, DHOJBIPI_01727, DHOJBIPI_03031, DHOJBIPI_04208, DHOJBIPI_00586, DHOJBIPI_00417, DHOJBIPI_01373, DHOJBIPI_04150, DHOJBIPI_02938, DHOJBIPI_04913, DHOJBIPI_00998, DHOJBIPI_04574, DHOJBIPI_03714, DHOJBIPI_04446, DHOJBIPI_04447, DHOJBIPI_00595, DHOJBIPI_00593, DHOJBIPI_00594, DHOJBIPI_04240, DHOJBIPI_03678, DHOJBIPI_03835, DHOJBIPI_00759, DHOJBIPI_03836, DHOJBIPI_01428, DHOJBIPI_01915, DHOJBIPI_03164, DHOJBIPI_03163, DHOJBIPI_00633, DHOJBIPI_02422, DHOJBIPI_02162, GAP, DHOJBIPI_02678

Subsystem: Transport